D-Glutamine and D-glutamate metabolism in Rothia dentocariosa ATCC 17931
Subsystem of 762948.4 (emmamglass/ProbioticsAndWomensHealth), a genome-scale metabolic model of Rothia dentocariosa ATCC 17931. It holds 4 reactions and 6 genes.
The model file names no subsystems; reactions are grouped by the subsystem or pathway that their identifiers have in BiGG, VMH, KEGG or MetaCyc, so a group may be only a fragment of its pathway.
The model names genes by KEGG entries, such as rdn:HMPREF0733_11672. These are probably homologs, not this organism's own genes.

1. UDP-N-acetylmuramate:L-alanine ligase (ADP-forming) (rxn02286_c), EC 6.3.2.8
   UDP-MurNAc + ATP + L-Alanine => UDP-N-acetylmuramoyl-L-alanine + ADP + Phosphate + H+  (cytosol)
   Genes: rdn:HMPREF0733_11672 or ndk:I601_2734

2. UDP-N-acetylmuramoyl-L-alanine:D-glutamate ligase(ADP-forming) (rxn02008_c), EC 6.3.2.9
   UDP-N-acetylmuramoyl-L-alanine + ATP + D-Glutamate => UDP-N-acetylmuramoyl-L-alanyl-D-glutamate + ADP + Phosphate + H+  (cytosol)
   Genes: iod:EJO50_15065 or rdn:HMPREF0733_11669

3. D-Glutamine amidohydrolase (rxn01153_c), EC 3.5.1.2, 3.5.1.35, 3.5.1.38
   D-Glutamine + H2O => D-Glutamate + NH3  (cytosol)
   Genes: rdn:HMPREF0733_12062

4. Glutamate Racemase (rxn00193_c), EC 5.1.1.3
   L-Glutamate <=> D-Glutamate  (cytosol)
   Genes: rdn:HMPREF0733_11741

Genes: rdn:HMPREF0733_11672, ndk:I601_2734, rdn:HMPREF0733_12062, rdn:HMPREF0733_11741, iod:EJO50_15065, rdn:HMPREF0733_11669